One subsystem of KBase model GCF_000785495.1, a genome-scale metabolic model of Pimelobacter simplex: 57 reactions and 75 genes.
The model file names no subsystems; reactions are grouped by the subsystem or pathway that their identifiers have in BiGG, VMH, KEGG or MetaCyc, so a group may be only a fragment of its pathway.

reaction | equation | compartment | EC | gene rule | PMID
Transport of dicarboxylates, extracellular | H+ [extracellular space] + Fumarate [extracellular space] <=> H+ [cytosol] + Fumarate [cytosol] | several | 2.A.56.-.- | KR76_RS22245 and dctP [KR76_RS22325] | -
Transport of succinate, extracellular | Succinate [extracellular space] + H+ [extracellular space] <=> Succinate [cytosol] + H+ [cytosol] | several | 2.A.56.-.- | KR76_RS22245 and dctP [KR76_RS22325] | -
L-methionine R-oxide transport via ABC system | H2O [cytosol] + ATP [cytosol] + L-methionine R-oxide [extracellular space] => ADP [cytosol] + Phosphate [cytosol] + H+ [cytosol] + L-methionine R-oxide [cytosol] | several | - | KR76_RS04845 and KR76_RS18545 and KR76_RS04835 and KR76_RS18540 | -
Lead (Pb+2) ABC transporter | H2O [cytosol] + ATP [cytosol] + Pb [cytosol] => ADP [cytosol] + Phosphate [cytosol] + H+ [cytosol] + Pb [extracellular space] | several | - | KR76_RS07570 and KR76_RS27030 and KR76_RS26195 | -
oligopeptide-transporting ATPase | H2O [cytosol] + ATP [cytosol] + L-alanylglycine [extracellular space] => ADP [cytosol] + Phosphate [cytosol] + H+ [cytosol] + L-alanylglycine [cytosol] | several | 3.6.3.23, 3.A.1.5.- | (KR76_RS09610 and KR76_RS18000 and KR76_RS13175 and KR76_RS25575 and KR76_RS00935 and KR76_RS14775) or (KR76_RS14795 and KR76_RS13160 and KR76_RS09620) or (KR76_RS25640 and KR76_RS14780 and KR76_RS18005 and KR76_RS25580) or (KR76_RS17985 and KR76_RS25655) or (KR76_RS09625 and KR76_RS25590 and KR76_RS25285 and KR76_RS26510 and KR76_RS09410 and KR76_RS20940 and KR76_RS13155 and KR76_RS00940) | -
Dipeptide transport via ABC system (ala-thr) | H2O [cytosol] + ATP [cytosol] + ala-L-Thr-L [extracellular space] => ADP [cytosol] + Phosphate [cytosol] + H+ [cytosol] + ala-L-Thr-L [cytosol] | several | 3.A.1.5.- | (KR76_RS09610 and KR76_RS18000 and KR76_RS25575 and KR76_RS13175 and KR76_RS00935 and KR76_RS14775) or (KR76_RS14795 and KR76_RS13160 and KR76_RS09620) or (KR76_RS25640 and KR76_RS14780 and KR76_RS18005 and KR76_RS25580) or (KR76_RS17985 and KR76_RS25655) or (KR76_RS09625 and KR76_RS25285 and KR76_RS26510 and KR76_RS09410 and KR76_RS25590 and KR76_RS13155 and KR76_RS20940 and KR76_RS00940) | -
phosphate ABC transporter permease protein | PPi [cytosol] + H+ [cytosol] => PPi [extracellular space] + H+ [extracellular space] | several | - | KR76_RS22945 | -
Dipeptide transport via ABC system (ala-glu) | H2O [cytosol] + ATP [cytosol] + ala-L-glu-L [extracellular space] => ADP [cytosol] + Phosphate [cytosol] + H+ [cytosol] + ala-L-glu-L [cytosol] | several | 3.A.1.5.- | (KR76_RS09610 and KR76_RS18000 and KR76_RS25575 and KR76_RS13175 and KR76_RS00935 and KR76_RS14775) or (KR76_RS14795 and KR76_RS13160 and KR76_RS09620) or (KR76_RS25640 and KR76_RS14780 and KR76_RS18005 and KR76_RS25580) or (KR76_RS25655 and KR76_RS17985) or (KR76_RS09625 and KR76_RS25590 and KR76_RS25285 and KR76_RS26510 and KR76_RS09410 and KR76_RS20940 and KR76_RS13155 and KR76_RS00940) | -
oligopeptide-transporting ATPase | H2O [cytosol] + ATP [cytosol] + Cys-Gly [extracellular space] => ADP [cytosol] + Phosphate [cytosol] + H+ [cytosol] + Cys-Gly [cytosol] | several | 3.6.3.23, 3.A.1.5.- | (KR76_RS09610 and KR76_RS18000 and KR76_RS25575 and KR76_RS13175 and KR76_RS00935 and KR76_RS14775) or (KR76_RS14795 and KR76_RS13160 and KR76_RS09620) or (KR76_RS25640 and KR76_RS14780 and KR76_RS18005 and KR76_RS25580) or (KR76_RS25655 and KR76_RS17985) or (KR76_RS09625 and KR76_RS25590 and KR76_RS25285 and KR76_RS26510 and KR76_RS09410 and KR76_RS20940 and KR76_RS00940 and KR76_RS13155) | -
Ammonia transport via diffusion | NH3 [extracellular space] <=> NH3 [cytosol] | several | - | KR76_RS18315 | -
hexanesulfonate transport via ABC system | H2O [cytosol] + ATP [cytosol] + hexanesulfonate [extracellular space] => ADP [cytosol] + Phosphate [cytosol] + H+ [cytosol] + hexanesulfonate [cytosol] | several | - | KR76_RS18620 and KR76_RS28395 and KR76_RS19230 and KR76_RS19235 and KR76_RS19255 | -
oligopeptide-transporting ATPase | H2O [cytosol] + ATP [cytosol] + Gly-Met [extracellular space] => ADP [cytosol] + Phosphate [cytosol] + H+ [cytosol] + Gly-Met [cytosol] | several | 3.6.3.23, 3.A.1.5.- | (KR76_RS09610 and KR76_RS18000 and KR76_RS13175 and KR76_RS25575 and KR76_RS00935 and KR76_RS14775) or (KR76_RS14795 and KR76_RS13160 and KR76_RS09620) or (KR76_RS25640 and KR76_RS14780 and KR76_RS18005 and KR76_RS25580) or (KR76_RS25655 and KR76_RS17985) or (KR76_RS09625 and KR76_RS25285 and KR76_RS26510 and KR76_RS09410 and KR76_RS25590 and KR76_RS13155 and KR76_RS20940 and KR76_RS00940) | -
cytochrome oxidase bo3 (ubiquinol-8: 2.5 protons) | 0.5 O2 [cytosol] + 2.5 H+ [cytosol] + Ubiquinol-8 [cytosol] => H2O [cytosol] + 2.5 H+ [extracellular space] + Ubiquinone-8 [cytosol] | several | - | (KR76_RS06720 and cydB [KR76_RS16220] and KR76_RS16215 and KR76_RS06725) or KR76_RS07125 or (qcrA [KR76_RS10970] and qcrB [KR76_RS10965]) | -
oligopeptide-transporting ATPase | H2O [cytosol] + ATP [cytosol] + ala-L-asp-L [extracellular space] => ADP [cytosol] + Phosphate [cytosol] + H+ [cytosol] + ala-L-asp-L [cytosol] | several | 3.6.3.23, 3.A.1.5.- | (KR76_RS09610 and KR76_RS18000 and KR76_RS25575 and KR76_RS13175 and KR76_RS00935 and KR76_RS14775) or (KR76_RS14795 and KR76_RS13160 and KR76_RS09620) or (KR76_RS25640 and KR76_RS14780 and KR76_RS18005 and KR76_RS25580) or (KR76_RS25655 and KR76_RS17985) or (KR76_RS09625 and KR76_RS25285 and KR76_RS26510 and KR76_RS09410 and KR76_RS25590 and KR76_RS13155 and KR76_RS20940 and KR76_RS00940) | -
Gly-Phe ABC transporters | H2O [cytosol] + ATP [cytosol] + Gly-Phe [extracellular space] => ADP [cytosol] + Phosphate [cytosol] + H+ [cytosol] + Gly-Phe [cytosol] | several | 3.A.1.5.- | (KR76_RS09610 and KR76_RS18000 and KR76_RS25575 and KR76_RS13175 and KR76_RS00935 and KR76_RS14775) or (KR76_RS14795 and KR76_RS13160 and KR76_RS09620) or (KR76_RS25640 and KR76_RS14780 and KR76_RS18005 and KR76_RS25580) or (KR76_RS17985 and KR76_RS25655) or (KR76_RS09625 and KR76_RS25590 and KR76_RS25285 and KR76_RS26510 and KR76_RS09410 and KR76_RS20940 and KR76_RS00940 and KR76_RS13155) | -
Gly-Cys ABC transporters | H2O [cytosol] + ATP [cytosol] + Gly-Cys [extracellular space] => ADP [cytosol] + Phosphate [cytosol] + H+ [cytosol] + Gly-Cys [cytosol] | several | 3.A.1.5.- | (KR76_RS09610 and KR76_RS18000 and KR76_RS25575 and KR76_RS13175 and KR76_RS00935 and KR76_RS14775) or (KR76_RS14795 and KR76_RS13160 and KR76_RS09620) or (KR76_RS25640 and KR76_RS14780 and KR76_RS18005 and KR76_RS25580) or (KR76_RS17985 and KR76_RS25655) or (KR76_RS09625 and KR76_RS25590 and KR76_RS25285 and KR76_RS26510 and KR76_RS09410 and KR76_RS20940 and KR76_RS13155 and KR76_RS00940) | -
oligopeptide-transporting ATPase | H2O [cytosol] + ATP [cytosol] + Gly-Gln [extracellular space] => ADP [cytosol] + Phosphate [cytosol] + H+ [cytosol] + Gly-Gln [cytosol] | several | 3.6.3.23, 3.A.1.5.- | (KR76_RS09610 and KR76_RS18000 and KR76_RS13175 and KR76_RS25575 and KR76_RS00935 and KR76_RS14775) or (KR76_RS14795 and KR76_RS13160 and KR76_RS09620) or (KR76_RS25640 and KR76_RS14780 and KR76_RS18005 and KR76_RS25580) or (KR76_RS17985 and KR76_RS25655) or (KR76_RS09625 and KR76_RS25590 and KR76_RS25285 and KR76_RS26510 and KR76_RS09410 and KR76_RS20940 and KR76_RS13155 and KR76_RS00940) | -
allantoin transport in via proton symport | H+ [extracellular space] + Allantoin [extracellular space] <=> H+ [cytosol] + Allantoin [cytosol] | several | - | KR76_RS16245 and KR76_RS18565 | -
ATP phosphohydrolase (vitamin B12-importing) | H2O [cytosol] + ATP [cytosol] + Vitamin B12r [extracellular space] => ADP [cytosol] + Phosphate [cytosol] + H+ [cytosol] + Vitamin B12r [cytosol] | several | 3.6.3.33 | KR76_RS27375 | -
cytosine transport in via proton symport | H+ [extracellular space] + Cytosine [extracellular space] <=> H+ [cytosol] + Cytosine [cytosol] | several | - | (codB [KR76_RS23375] and KR76_RS15965) or (KR76_RS16245 and KR76_RS18565) | -
Thiamine transporter | H+ [extracellular space] + Thiamin [extracellular space] <=> H+ [cytosol] + Thiamin [cytosol] | several | - | KR76_RS16245 and KR76_RS18565 | -
monosaccharide-transporting ATPase | H2O [cytosol] + ATP [cytosol] + Thyminose [extracellular space] => ADP [cytosol] + Phosphate [cytosol] + H+ [cytosol] + Thyminose [cytosol] | several | 3.6.3.17 | KR76_RS23225 and KR76_RS07280 and KR76_RS23200 and KR76_RS23165 and KR76_RS13365 and KR76_RS23230 | -
Inorganic phosphate transporter | Phosphate [cytosol] + H+ [cytosol] => Phosphate [extracellular space] + H+ [extracellular space] | several | 2.A.20.-.- | KR76_RS22945 | -
ZN2t4 | Zn2+ [cytosol] + H+ [extracellular space] + K+ [extracellular space] <=> Zn2+ [extracellular space] + H+ [cytosol] + K+ [cytosol] | several | - | KR76_RS27000 and KR76_RS26885 | -
Gly-Try ABC transporters | H2O [cytosol] + ATP [cytosol] + Gly-Tyr [extracellular space] => ADP [cytosol] + Phosphate [cytosol] + H+ [cytosol] + Gly-Tyr [cytosol] | several | 3.A.1.5.- | (KR76_RS09610 and KR76_RS18000 and KR76_RS13175 and KR76_RS25575 and KR76_RS00935 and KR76_RS14775) or (KR76_RS14795 and KR76_RS13160 and KR76_RS09620) or (KR76_RS25640 and KR76_RS14780 and KR76_RS18005 and KR76_RS25580) or (KR76_RS17985 and KR76_RS25655) or (KR76_RS09625 and KR76_RS25590 and KR76_RS25285 and KR76_RS26510 and KR76_RS09410 and KR76_RS20940 and KR76_RS13155 and KR76_RS00940) | -
Proton sodium antiport | H+ [cytosol] + Na+ [extracellular space] <=> H+ [extracellular space] + Na+ [cytosol] | several | - | nhaA [KR76_RS01410] or (KR76_RS13585 and KR76_RS09160 and KR76_RS03775) or (KR76_RS13585 and KR76_RS09160 and KR76_RS03775) | -
cobalt transport in/out via permease (no H+) | Co2+ [cytosol] <=> Co2+ [extracellular space] | several | - | corA [KR76_RS02635] and corA [KR76_RS13240] | -
L-methionine S-oxide transport via ABC system | H2O [cytosol] + ATP [cytosol] + L-Methionine S-oxide [extracellular space] => ADP [cytosol] + Phosphate [cytosol] + H+ [cytosol] + L-Methionine S-oxide [cytosol] | several | - | KR76_RS04845 and KR76_RS18545 and KR76_RS04835 and KR76_RS18540 | -
oligopeptide-transporting ATPase | H2O [cytosol] + ATP [cytosol] + Ala-Leu [extracellular space] => ADP [cytosol] + Phosphate [cytosol] + H+ [cytosol] + Ala-Leu [cytosol] | several | 3.6.3.23, 3.A.1.5.- | (KR76_RS09610 and KR76_RS18000 and KR76_RS25575 and KR76_RS13175 and KR76_RS00935 and KR76_RS14775) or (KR76_RS14795 and KR76_RS13160 and KR76_RS09620) or (KR76_RS25640 and KR76_RS14780 and KR76_RS18005 and KR76_RS25580) or (KR76_RS25655 and KR76_RS17985) or (KR76_RS09625 and KR76_RS25590 and KR76_RS25285 and KR76_RS26510 and KR76_RS09410 and KR76_RS20940 and KR76_RS00940 and KR76_RS13155) | -
cadminum transport out via antiport | H+ [extracellular space] + K+ [extracellular space] + Cd2+ [cytosol] <=> H+ [cytosol] + K+ [cytosol] + Cd2+ [extracellular space] | several | - | KR76_RS27000 and KR76_RS26885 | -
cysteate transport via ABC system | H2O [cytosol] + ATP [cytosol] + L-Cysteate [extracellular space] => ADP [cytosol] + Phosphate [cytosol] + H+ [cytosol] + L-Cysteate [cytosol] | several | - | KR76_RS18620 and KR76_RS28395 and KR76_RS19230 and KR76_RS19235 and KR76_RS19255 | -
oligopeptide-transporting ATPase | H2O [cytosol] + ATP [cytosol] + gly-asp-L [extracellular space] => ADP [cytosol] + Phosphate [cytosol] + H+ [cytosol] + gly-asp-L [cytosol] | several | 3.6.3.23 | (KR76_RS09610 and KR76_RS18000 and KR76_RS13175 and KR76_RS25575 and KR76_RS00935 and KR76_RS14775) or (KR76_RS14795 and KR76_RS13160 and KR76_RS09620) or (KR76_RS25640 and KR76_RS14780 and KR76_RS18005 and KR76_RS25580) or (KR76_RS17985 and KR76_RS25655) or (KR76_RS09625 and KR76_RS25285 and KR76_RS26510 and KR76_RS09410 and KR76_RS25590 and KR76_RS13155 and KR76_RS20940 and KR76_RS00940) | -
nitrate transport in via proton symport | H+ [extracellular space] + Nitrate [extracellular space] <=> H+ [cytosol] + Nitrate [cytosol] | several | - | KR76_RS01485 and KR76_RS20065 | -
MOPS transport via ABC system | H2O [cytosol] + ATP [cytosol] + MOPS [extracellular space] => ADP [cytosol] + Phosphate [cytosol] + H+ [cytosol] + MOPS [cytosol] | several | - | KR76_RS18620 and KR76_RS28395 and KR76_RS19230 and KR76_RS19235 and KR76_RS19255 | -
Hypoxanthine ion-coupled transport | H+ [extracellular space] + HYXN [extracellular space] <=> H+ [cytosol] + HYXN [cytosol] | several | - | KR76_RS06255 | -
Dipeptide transport via ABC system (gly-pro-L) | H2O [cytosol] + ATP [cytosol] + gly-pro-L [extracellular space] => ADP [cytosol] + Phosphate [cytosol] + H+ [cytosol] + gly-pro-L [cytosol] | several | 3.A.1.5.- | (KR76_RS09610 and KR76_RS18000 and KR76_RS25575 and KR76_RS13175 and KR76_RS00935 and KR76_RS14775) or (KR76_RS14795 and KR76_RS13160 and KR76_RS09620) or (KR76_RS25640 and KR76_RS14780 and KR76_RS18005 and KR76_RS25580) or (KR76_RS17985 and KR76_RS25655) or (KR76_RS09625 and KR76_RS25285 and KR76_RS26510 and KR76_RS09410 and KR76_RS25590 and KR76_RS13155 and KR76_RS20940 and KR76_RS00940) | -
cytochrome-c oxidase (H+/e- = 2) | 0.5 O2 [cytosol] + 6 H+ [cytosol] + 2 Cytochrome c2+ [cytosol] <=> H2O [cytosol] + 4 H+ [extracellular space] + 2 Cytochrome c3+ [cytosol] | several | 1.9.3.1 | ctaE [KR76_RS10980] and ctaD [KR76_RS10920] and ctaC [KR76_RS10915] | -
D-ribose transport out via ABC system | H2O [cytosol] + ATP [cytosol] + D-Ribose [cytosol] => ADP [cytosol] + Phosphate [cytosol] + H+ [cytosol] + D-Ribose [extracellular space] | several | 3.A.1.2.- | KR76_RS23225 and KR76_RS07280 and KR76_RS23200 and KR76_RS23165 and KR76_RS13365 and KR76_RS23230 | -
Gly-Leu ABC transporters | H2O [cytosol] + ATP [cytosol] + Gly-Leu [extracellular space] => ADP [cytosol] + Phosphate [cytosol] + H+ [cytosol] + Gly-Leu [cytosol] | several | 3.A.1.5.- | (KR76_RS09610 and KR76_RS18000 and KR76_RS13175 and KR76_RS25575 and KR76_RS00935 and KR76_RS14775) or (KR76_RS14795 and KR76_RS13160 and KR76_RS09620) or (KR76_RS25640 and KR76_RS14780 and KR76_RS18005 and KR76_RS25580) or (KR76_RS25655 and KR76_RS17985) or (KR76_RS09625 and KR76_RS25590 and KR76_RS25285 and KR76_RS26510 and KR76_RS09410 and KR76_RS20940 and KR76_RS13155 and KR76_RS00940) | -
Biotin ABC transporter | H2O [cytosol] + ATP [cytosol] + BIOT [extracellular space] => ADP [cytosol] + Phosphate [cytosol] + H+ [cytosol] + BIOT [cytosol] | several | - | KR76_RS18660 | -
O2 transport via diffusion | O2 [extracellular space] <=> O2 [cytosol] | several | - | - | -
Vitamin ABC transport | H2O [cytosol] + ATP [cytosol] + Vitamin B12 [extracellular space] => ADP [cytosol] + Phosphate [cytosol] + H+ [cytosol] + Vitamin B12 [cytosol] | several | - | KR76_RS27375 | -
choline transport via proton symport | H+ [extracellular space] + Choline [extracellular space] <=> H+ [cytosol] + Choline [cytosol] | several | - | KR76_RS10815 | -
Dipeptide transport via ABC system (gly-glu) | H2O [cytosol] + ATP [cytosol] + gly-glu-L [extracellular space] => ADP [cytosol] + Phosphate [cytosol] + H+ [cytosol] + gly-glu-L [cytosol] | several | - | (KR76_RS09610 and KR76_RS18000 and KR76_RS13175 and KR76_RS25575 and KR76_RS00935 and KR76_RS14775) or (KR76_RS14795 and KR76_RS13160 and KR76_RS09620) or (KR76_RS25640 and KR76_RS14780 and KR76_RS18005 and KR76_RS25580) or (KR76_RS17985 and KR76_RS25655) or (KR76_RS09625 and KR76_RS25590 and KR76_RS25285 and KR76_RS26510 and KR76_RS09410 and KR76_RS20940 and KR76_RS00940 and KR76_RS13155) | -
oligopeptide-transporting ATPase | H2O [cytosol] + ATP [cytosol] + Ala-Gln [extracellular space] => ADP [cytosol] + Phosphate [cytosol] + H+ [cytosol] + Ala-Gln [cytosol] | several | 3.6.3.23, 3.A.1.5.- | (KR76_RS09610 and KR76_RS18000 and KR76_RS25575 and KR76_RS13175 and KR76_RS00935 and KR76_RS14775) or (KR76_RS14795 and KR76_RS13160 and KR76_RS09620) or (KR76_RS25640 and KR76_RS14780 and KR76_RS18005 and KR76_RS25580) or (KR76_RS17985 and KR76_RS25655) or (KR76_RS09625 and KR76_RS25590 and KR76_RS25285 and KR76_RS26510 and KR76_RS09410 and KR76_RS20940 and KR76_RS00940 and KR76_RS13155) | -
Uracil permease | H+ [extracellular space] + Uracil [extracellular space] <=> H+ [cytosol] + Uracil [cytosol] | several | 2.A.40.-.- | (KR76_RS18565 and KR76_RS16245) or (KR76_RS26645 and KR76_RS07340) | -
Dipeptide transport via ABC system (met-ala) | H2O [cytosol] + ATP [cytosol] + met-L-ala-L [extracellular space] => ADP [cytosol] + Phosphate [cytosol] + H+ [cytosol] + met-L-ala-L [cytosol] | several | 3.A.1.5.- | (KR76_RS09610 and KR76_RS18000 and KR76_RS25575 and KR76_RS13175 and KR76_RS00935 and KR76_RS14775) or (KR76_RS14795 and KR76_RS13160 and KR76_RS09620) or (KR76_RS25640 and KR76_RS14780 and KR76_RS18005 and KR76_RS25580) or (KR76_RS25655 and KR76_RS17985) or (KR76_RS09625 and KR76_RS25590 and KR76_RS25285 and KR76_RS26510 and KR76_RS09410 and KR76_RS20940 and KR76_RS13155 and KR76_RS00940) | -
Dipeptide transport via ABC system (gly-asn) | H2O [cytosol] + ATP [cytosol] + gly-asn-L [extracellular space] => ADP [cytosol] + Phosphate [cytosol] + H+ [cytosol] + gly-asn-L [cytosol] | several | 3.A.1.5.- | (KR76_RS09610 and KR76_RS18000 and KR76_RS25575 and KR76_RS13175 and KR76_RS00935 and KR76_RS14775) or (KR76_RS14795 and KR76_RS13160 and KR76_RS09620) or (KR76_RS25640 and KR76_RS14780 and KR76_RS18005 and KR76_RS25580) or (KR76_RS17985 and KR76_RS25655) or (KR76_RS09625 and KR76_RS25285 and KR76_RS26510 and KR76_RS09410 and KR76_RS25590 and KR76_RS13155 and KR76_RS20940 and KR76_RS00940) | -
oligopeptide-transporting ATPase | H2O [cytosol] + ATP [cytosol] + Ala-His [extracellular space] => ADP [cytosol] + Phosphate [cytosol] + H+ [cytosol] + Ala-His [cytosol] | several | 3.6.3.23, 3.A.1.5.- | (KR76_RS09610 and KR76_RS18000 and KR76_RS25575 and KR76_RS13175 and KR76_RS00935 and KR76_RS14775) or (KR76_RS14795 and KR76_RS13160 and KR76_RS09620) or (KR76_RS25640 and KR76_RS14780 and KR76_RS18005 and KR76_RS25580) or (KR76_RS17985 and KR76_RS25655) or (KR76_RS09625 and KR76_RS25285 and KR76_RS26510 and KR76_RS09410 and KR76_RS25590 and KR76_RS13155 and KR76_RS20940 and KR76_RS00940) | -
CO2 transporter via diffusion | CO2 [extracellular space] <=> CO2 [cytosol] | several | - | - | -
chlorideion transport out via diffusion | Cl- [extracellular space] => Cl- [cytosol] | several | - | - | -
Copper transport via ABC system | H2O [cytosol] + ATP [cytosol] + Cu2+ [extracellular space] => ADP [cytosol] + Phosphate [cytosol] + Cu2+ [cytosol] + H+ [cytosol] | several | - | KR76_RS07570 and KR76_RS27030 and KR76_RS26195 | -
Copper-transporting ATPase | H2O [cytosol] + ATP [cytosol] + Cu2+ [cytosol] => ADP [cytosol] + Phosphate [cytosol] + Cu2+ [extracellular space] + H+ [cytosol] | several | 3.6.3.-, 3.6.3.4, 3.A.3.-.- | KR76_RS07570 and KR76_RS27030 and KR76_RS26195 | -
Mg2+-importing ATPase | H2O [cytosol] + ATP [cytosol] + Mg [extracellular space] => ADP [cytosol] + Phosphate [cytosol] + H+ [cytosol] + Mg [cytosol] | several | 3.6.3.2, 7.2.2.m | - | -
magnesium transport in/out via permease (no H+) | Mg [cytosol] <=> Mg [extracellular space] | several | 1.A.35.-.- | corA [KR76_RS02635] and corA [KR76_RS13240] | -
EX_pro_L_e | L-Proline [cytosol] <=> L-Proline [extracellular space] | several | - | KR76_RS25570 | -
L-proline transport in via proton symport | H+ [extracellular space] + L-Proline [extracellular space] <=> H+ [cytosol] + L-Proline [cytosol] | several | - | KR76_RS25570 | -

Subsystem: Transport